BU (cumbof/muODE): conversion of succinate to propanoate
Organism: an organism or community that the file does not name
4 reactions and 8 genes.

1. (R)-Methylmalonyl-CoA CoA-carbonylmutase (rxn00602_c0), EC 5.4.99.2
   L-methylmalonyl-CoA <=> Succinyl-CoA  (cytosol)
   Genes: CP102263_1_3758
   KEGG R00833; MetaNetX MNXR101661

2. Propanoyl-CoA: succinate CoA-transferase (rxn09174_c0), EC 2.8.3.27
   Succinate + Propionyl-CoA <=> Succinyl-CoA + Propionate  (cytosol)
   Genes: CP102263_1_922
   MetaNetX MNXR123152

3. Methylmalonyl-CoA carboxy-lyase (rxn03674_c0), EC 4.1.1.9
   Methylmalonyl-CoA => CO2 + Propionyl-CoA  (cytosol)
   Genes: ((CP102263_1_1968 or CP102263_1_2145) and (CP102263_1_2148 or CP102263_1_2678)) or CP102263_1_1117 or CP102263_1_758
   KEGG R05373; MetaNetX MNXR109524

4. methylmalonyl-CoA carboxy-lyase (rxn15539_c0), EC 4.1.1.9
   H+ + L-methylmalonyl-CoA => CO2 + Propionyl-CoA  (cytosol)
   Genes: ((CP102263_1_1968 or CP102263_1_2145) and (CP102263_1_2148 or CP102263_1_2678)) or CP102263_1_1117 or CP102263_1_758